Galactose metabolism in an organism or community that the file does not name
Subsystem of iNovo_vanAB_2022 (GLBRC/iNovo), a genome-scale metabolic model of an organism or community that the file does not name. It holds 5 reactions and 7 genes.
The model file names no subsystems; reactions are grouped by the subsystem or pathway that their identifiers have in BiGG, VMH, KEGG or MetaCyc, so a group may be only a fragment of its pathway.

1. UDP-glucose 4-epimerase (R00291)
   UDP-glucose <-> UDP-alpha-D-galactose  (cytosol)
   Genes: SARO_RS08110 or SARO_RS16630

2. UDP-glucose:alpha-D-galactose-1-phosphate uridylyltransferase (R00955)
   UDP-glucose + alpha-D-Galactose 1-phosphate <-> alpha-D-Glucose 1-phosphate + UDP-alpha-D-galactose  (cytosol)
   Genes: SARO_RS02705

3. lactose galactohydrolase (R01678)
   lactose + H2O -> D-glucose + galactose  (periplasm)
   Genes: SARO_RS12200 or SARO_RS19220

4. galactose 1-epimerase (R10619)
   galactose <-> alpha-d-galactose  (periplasm)
   Genes: SARO_RS04090

5. ATP galactose 1-phosphotransferase (R01092)
   ATP [cytosol] + alpha-d-galactose [periplasm] -> ADP [cytosol] + alpha-D-Galactose 1-phosphate [cytosol]
   Genes: SARO_RS02710

Genes: SARO_RS08110, SARO_RS16630, SARO_RS02705, SARO_RS02710, SARO_RS12200, SARO_RS19220, SARO_RS04090